One subsystem of blankName (saracardoso/Metabolic_Models), a genome-scale metabolic model of Homo sapiens: 33 reactions and 16 genes.

reaction | equation | compartment | EC | gene rule | PMID
MAR01847 | H2O + sulfoglycolithocholate => glycolithocholate + H+ + sulfate | cytosol | 3.1.6.2 | STS | 1606923, 10049998 Closed in the default model.
MAR01848 | AMP + choloyl-CoA + PPi => ATP + cholate + CoA | endoplasmic reticulum | 6.2.1.7 | SLC27A5 or SLC27A2 | 10749848, 10884298, 438652 Closed in the default model.
MAR01875 | cholate [extracellular] + GSH [cytosol] + HCO3- [cytosol] => cholate [cytosol] + GSH [extracellular] + HCO3- [extracellular] | several | - | SLC7A9 or SLCO1A2 or SLCO1B3 | 11076394, 11076396, 14579113 Closed in the default model.
MAR01880 | cholate [extracellular] + glutathionyl-leukotriene C4 [cytosol] + HCO3- [cytosol] <=> cholate [cytosol] + glutathionyl-leukotriene C4 [extracellular] + HCO3- [extracellular] | several | - | SLC7A9 or SLCO1A2 or SLCO1B3 | 11076394, 11076396, 14579113
MAR01881 | cholate [extracellular] + HCO3- [cytosol] + S-glutathionyl-2-4-dinitrobenzene [cytosol] <=> cholate [cytosol] + HCO3- [extracellular] + S-glutathionyl-2-4-dinitrobenzene [extracellular] | several | - | SLC7A9 or SLCO1A2 or SLCO1B3 | 11076394, 11076396, 14579113
MAR01882 | cholate [extracellular] + HCO3- [cytosol] + S-glutathionyl-ethacrynic acid [cytosol] <=> cholate [cytosol] + HCO3- [extracellular] + S-glutathionyl-ethacrynic acid [extracellular] | several | - | SLC7A9 or SLCO1A2 or SLCO1B3 | 11076394, 11076396, 14579113
MAR01876 | glycocholate [extracellular] + GSH [cytosol] + HCO3- [cytosol] <=> glycocholate [cytosol] + GSH [extracellular] + HCO3- [extracellular] | several | - | SLC7A9 or SLCO1A2 or SLCO1B3 | 11076394, 11076396, 14579113
MAR01868 | ATP [cytosol] + glycocholate [cytosol] + H2O [cytosol] => ADP [cytosol] + glycocholate [extracellular] + H+ [cytosol] + Pi [cytosol] | several | - | ABCB11 or ABCC3 or ABCC4 or SLC51A or SLC51B or ABCC11 | 12663868, 17404808, 11076396 Closed in the default model.
MAR01862 | glycocholate [extracellular] + Na+ [extracellular] => glycocholate [cytosol] + Na+ [cytosol] | several | - | SLC10A1 or SLC10A2 | 15297262 Closed in the default model.
MAR01863 | glycocholate [extracellular] + 2 Na+ [extracellular] => glycocholate [cytosol] + 2 Na+ [cytosol] | several | - | SLC10A1 or SLC10A2 | 11076396, 11819755, 17404808, 6384004 Closed in the default model.
MAR01883 | glutathionyl-leukotriene C4 [cytosol] + glycocholate [extracellular] + HCO3- [cytosol] => glutathionyl-leukotriene C4 [extracellular] + glycocholate [cytosol] + HCO3- [extracellular] | several | - | SLC7A9 or SLCO1A2 or SLCO1B3 | 11076394, 11076396, 14579113 Closed in the default model.
MAR01889 | glutathionyl-leukotriene C4 [cytosol] + HCO3- [cytosol] + taurocholate [extracellular] <=> glutathionyl-leukotriene C4 [extracellular] + HCO3- [extracellular] + taurocholate [cytosol] | several | - | SLC7A9 or SLCO1A2 or SLCO1B3 | 11076394, 11076396, 14579113
MAR01887 | chenodiol [extracellular] + HCO3- [cytosol] + S-glutathionyl-2-4-dinitrobenzene [cytosol] <=> chenodiol [cytosol] + HCO3- [extracellular] + S-glutathionyl-2-4-dinitrobenzene [extracellular] | several | - | SLC7A9 or SLCO1A2 or SLCO1B3 | 11076394, 11076396, 14579113
MAR01853 | ATP [cytosol] + chenodiol [cytosol] + H2O [cytosol] => ADP [cytosol] + chenodiol [extracellular] + H+ [cytosol] + Pi [cytosol] | several | - | ABCC2 or ABCC1 | 14716480, 15209530, 15297262 Closed in the default model.
MAR01864 | chenodiol [extracellular] + 2 Na+ [extracellular] => chenodiol [cytosol] + 2 Na+ [cytosol] | several | - | SLC10A1 or SLC10A2 | 11076396, 11819755, 17404808, 6384004 Closed in the default model.
MAR01886 | chenodiol [extracellular] + glutathionyl-leukotriene C4 [cytosol] + HCO3- [cytosol] => chenodiol [cytosol] + glutathionyl-leukotriene C4 [extracellular] + HCO3- [extracellular] | several | - | SLC7A9 or SLCO1A2 or SLCO1B3 | 11076394, 11076396, 14579113 Closed in the default model.
MAR01888 | chenodiol [extracellular] + HCO3- [cytosol] + S-glutathionyl-ethacrynic acid [cytosol] => chenodiol [cytosol] + HCO3- [extracellular] + S-glutathionyl-ethacrynic acid [extracellular] | several | - | SLC7A9 or SLCO1A2 or SLCO1B3 | 11076394, 11076396, 14579113 Closed in the default model.
MAR01870 | ATP [cytosol] + H2O [cytosol] + taurocholate [cytosol] => ADP [cytosol] + H+ [cytosol] + Pi [cytosol] + taurocholate [extracellular] | several | - | ABCB11 or ABCC3 or ABCC4 or SLC51A or SLC51B or ABCC11 | 12663868, 17404808, 11076396 Closed in the default model.
MAR01865 | 2 Na+ [extracellular] + taurocholate [extracellular] => 2 Na+ [cytosol] + taurocholate [cytosol] | several | - | SLC10A1 or SLC10A2 | 11076396, 11819755, 17404808, 6384004 Closed in the default model.
MAR01877 | GSH [cytosol] + HCO3- [cytosol] + taurocholate [extracellular] => GSH [extracellular] + HCO3- [extracellular] + taurocholate [cytosol] | several | - | SLC7A9 or SLCO1A2 or SLCO1B3 | 11076394, 11076396, 14579113 Closed in the default model.
MAR01890 | HCO3- [cytosol] + S-glutathionyl-2-4-dinitrobenzene [cytosol] + taurocholate [extracellular] => HCO3- [extracellular] + S-glutathionyl-2-4-dinitrobenzene [extracellular] + taurocholate [cytosol] | several | - | SLC7A9 or SLCO1A2 or SLCO1B3 | 11076394, 11076396, 14579113 Closed in the default model.
MAR01891 | HCO3- [cytosol] + S-glutathionyl-ethacrynic acid [cytosol] + taurocholate [extracellular] => HCO3- [extracellular] + S-glutathionyl-ethacrynic acid [extracellular] + taurocholate [cytosol] | several | - | SLC7A9 or SLCO1A2 or SLCO1B3 | 11076394, 11076396, 14579113 Closed in the default model.
MAR01884 | glycocholate [extracellular] + HCO3- [cytosol] + S-glutathionyl-2-4-dinitrobenzene [cytosol] => glycocholate [cytosol] + HCO3- [extracellular] + S-glutathionyl-2-4-dinitrobenzene [extracellular] | several | - | SLC7A9 or SLCO1A2 or SLCO1B3 | 11076394, 11076396, 14579113 Closed in the default model.
MAR01885 | glycocholate [extracellular] + HCO3- [cytosol] + S-glutathionyl-ethacrynic acid [cytosol] => glycocholate [cytosol] + HCO3- [extracellular] + S-glutathionyl-ethacrynic acid [extracellular] | several | - | SLC7A9 or SLCO1A2 or SLCO1B3 | 11076394, 11076396, 14579113 Closed in the default model.
MAR01896 | ATP [cytosol] + bilirubin-bisglucuronoside [cytosol] + H2O [cytosol] => ADP [cytosol] + bilirubin-bisglucuronoside [extracellular] + H+ [cytosol] + Pi [cytosol] | several | - | ABCC2 or ABCC1 or ABCC3 | 16983557, 16847695 Closed in the default model.
MAR01866 | 2 Na+ [extracellular] + taurochenodeoxycholate [extracellular] => 2 Na+ [cytosol] + taurochenodeoxycholate [cytosol] | several | - | SLC10A1 or SLC10A2 | 11076396, 11819755, 17404808, 6384004 Closed in the default model.
MAR01872 | ATP [cytosol] + H2O [cytosol] + taurochenodeoxycholate [cytosol] => ADP [cytosol] + H+ [cytosol] + Pi [cytosol] + taurochenodeoxycholate [extracellular] | several | - | ABCB11 or ABCC1 or ABCC3 or ABCC4 or SLC51A or SLC51B | 12663868, 17404808, 11076396 Closed in the default model.
MAR01879 | GSH [cytosol] + HCO3- [cytosol] + taurochenodeoxycholate [extracellular] => GSH [extracellular] + HCO3- [extracellular] + taurochenodeoxycholate [cytosol] | several | - | SLC7A9 or SLCO1A2 or SLCO1B3 | 11076394, 11076396, 14579113 Closed in the default model.
MAR01892 | glutathionyl-leukotriene C4 [cytosol] + HCO3- [cytosol] + taurochenodeoxycholate [extracellular] => glutathionyl-leukotriene C4 [extracellular] + HCO3- [extracellular] + taurochenodeoxycholate [cytosol] | several | - | SLC7A9 or SLCO1A2 or SLCO1B3 | 11076394, 11076396, 14579113 Closed in the default model.
MAR01893 | HCO3- [cytosol] + S-glutathionyl-2-4-dinitrobenzene [cytosol] + taurochenodeoxycholate [extracellular] => HCO3- [extracellular] + S-glutathionyl-2-4-dinitrobenzene [extracellular] + taurochenodeoxycholate [cytosol] | several | - | SLC7A9 or SLCO1A2 or SLCO1B3 | 11076394, 11076396, 14579113 Closed in the default model.
MAR01894 | HCO3- [cytosol] + S-glutathionyl-ethacrynic acid [cytosol] + taurochenodeoxycholate [extracellular] => HCO3- [extracellular] + S-glutathionyl-ethacrynic acid [extracellular] + taurochenodeoxycholate [cytosol] | several | - | SLC7A9 or SLCO1A2 or SLCO1B3 | 11076394, 11076396, 14579113 Closed in the default model.
MAR01867 | glycochenodeoxycholate [extracellular] + 2 Na+ [extracellular] => glycochenodeoxycholate [cytosol] + 2 Na+ [cytosol] | several | - | SLC10A1 or SLC10A2 | 11076396, 11819755, 17404808, 6384004 Closed in the default model.
MAR01874 | ATP [cytosol] + glycochenodeoxycholate [cytosol] + H2O [cytosol] => ADP [cytosol] + glycochenodeoxycholate [extracellular] + H+ [cytosol] + Pi [cytosol] | several | - | ABCB11 or ABCC3 or ABCC4 or SLC51A or SLC51B | 12663868, 17404808, 11076396 Closed in the default model.

Subsystem: Bile acid recycling